KBase model GCF_000012665.1, a genome-scale metabolic model of Oleidesulfovibrio alaskensis G20: subsystems with one or two reactions
The model file names no subsystems; reactions are grouped by the subsystem or pathway that their identifiers have in BiGG, VMH, KEGG or MetaCyc, so a group may be only a fragment of its pathway.

Cysteine Metabolism
1. Sulfate adenyltransferase
   H2O + ATP + GTP + Sulfate <=> Phosphate + PPi + GDP + H+ + APS  (cytosol)
   Genes: DDE_RS08150
2. O3-acetyl-L-serine:thiosulfate 2-amino-2-carboxyethyltransferase (reducing, L-cysteine-forming), EC 2.5.1.47, 2.5.1.49
   H2S2O3 + O-Acetyl-L-serine + trdrd => Acetate + H+ + Sulfite + L-Cysteine + trdox  (cytosol)
   Genes: DDE_RS14145

glycerol-3-phosphate to cytochrome bo oxidase electron transfer
1. sn-glycerol 3-phosphate:ubiquinone-8 oxidoreductase, EC 1.1.5.3, 1.1.99.5
   Glycerol-3-phosphate + Ubiquinone-8 => Glycerone-phosphate + Ubiquinol-8  (cytosol)
   Genes: DDE_RS01810
2. anaerobic glycerol-3-phosphate dehydrogenase, EC 1.1.5.3, 1.1.99.5
   Glycerol-3-phosphate + 2-Demethylmenaquinone 8 => Glycerone-phosphate + 2-Demethylmenaquinol 8  (cytosol)
   Genes: DDE_RS01810

(aminomethyl)phosphonate degradation
1. diphosphate phosphohydrolase, EC 3.6.1.1
   H2O + PPi => 2 Phosphate + H+  (cytosol)
   Genes: DDE_RS08080

Tyrosine metabolism
1. rxn01203, EC 4.1.2.-
   2,4-Dihydroxyhept-2-enedioate => Pyruvate + 4-Oxobutanoate  (cytosol)
   Genes: DDE_RS16915
2. L-tyrosine carboxy-lyase (tyramine-forming), EC 4.1.1.25, 4.1.1.28
   H+ + L-Tyrosine => CO2 + Tyramine  (cytosol)
   Genes: DDE_RS05095

Taurine and hypotaurine metabolism
1. ATP:acetate phosphotransferase, EC 2.7.2.1, 2.7.2.15
   ATP + Acetate <=> ADP + Acetylphosphate  (cytosol)
   Genes: DDE_RS14900
2. acetyl-CoA:phosphate acetyltransferase, EC 2.3.1.8
   Phosphate + Acetyl-CoA <=> CoA + Acetylphosphate  (cytosol)
   Genes: DDE_RS14895

Transport, Vacuolar
1. H2Ot5
   H2O [cytosol] => H2O [extracellular space]
2. L-lysine transport out via proton antiport reversible
   L-Lysine [cytosol] + H+ [extracellular space] <=> L-Lysine [extracellular space] + H+ [cytosol]
   Genes: DDE_RS15945

Purine and Pyrimidine Biosynthesis
1. dihydroorotic acid (menaquinone-8), EC 1.3.3.1
   S-Dihydroorotate + Menaquinone 8 => Orotate + Menaquinol 8  (cytosol)
   Genes: DDE_RS00210 and DDE_RS00205

Cyanoamino acid metabolism
1. (5-Glutamyl)-peptide:amino-acid 5-glutamyltransferase, EC 2.3.2.2
   L-Glutamate + L-3-Cyanoalanine <=> H2O + gamma-Glutamyl-beta-cyanoalanine  (cytosol)
   Genes: DDE_RS07465

Sulfur metabolism
1. AMP,sulfite:acceptor oxidoreductase (adenosine-5'-phosphosulfate-forming), EC 1.8.99.2
   APS + FADH2 => FAD + AMP + 2 H+ + Sulfite  (cytosol)
   Genes: DDE_RS05025 and DDE_RS05020
2. hydrogen-sulfide:NADP+ oxidoreductase, EC 1.8.1.2, 1.8.2.2
   3 NADPH + 3 H+ + Sulfite => 3 H2O + 3 NADP + H2S  (cytosol)

glycerol degradation I
1. glycerol transport in/out via diffusion reversible
   Glycerol [cytosol] <=> Glycerol [extracellular space]
   Genes: DDE_RS01815

superpathway of phospholipid biosynthesis I (bacteria)
1. acyl-CoA:sn-glycerol-3-phosphate 1-O-acyltransferase, EC 2.3.1.15
   Glycerol-3-phosphate + strcoa => CoA + 1-octadecanoyl-sn-glycerol 3-phosphate  (cytosol)
   Genes: DDE_RS11185 and DDE_RS00700

Carbon fixation in photosynthetic organisms
1. Sedoheptulose 1,7-bisphosphate D-glyceraldehyde-3-phosphate-lyase, EC 4.1.2.-, 4.1.2.13
   Sedoheptulose 1,7-bisphosphate <=> Glycerone-phosphate + D-Erythrose4-phosphate  (cytosol)
   Genes: DDE_RS10775
2. D-Fructose 6-phosphate:D-glyceraldehyde-3-phosphate glycolaldehyde transferase, EC 2.2.1.1
   D-fructose-6-phosphate + Glyceraldehyde3-phosphate <=> D-Xylulose5-phosphate + D-Erythrose4-phosphate  (cytosol)
   Genes: DDE_RS12120

Peptidoglycan Metabolism
1. Undecaprenyl-diphospho-N-acetylmuramoyl-(N-acetylglucosamine)-, EC 6.3.1.2
   ATP + NH3 + Undecaprenyl-diphospho-N-acetylmuramoyl-(N-acetylglucosamine)-L-alanyl-D-glutamyl-L-lysyl-D-alanyl-D-alanine => ADP + Phosphate + H+ + Undecaprenyl-diphospho-N-acetylmuramoyl-(N-acetylglucosamine)-L-alanyl-D-glutaminyl-L-lysyl-D-alanyl-D-alanine  (cytosol)
   Genes: DDE_RS00415

Pentose and glucuronate interconversions
1. UTP:alpha-D-glucose-1-phosphate uridylyltransferase, EC 2.7.7.9
   UTP + Glucose-1-phosphate <=> PPi + UDP-glucose  (cytosol)
   Genes: DDE_RS06870 and DDE_RS05915

superoxide radicals degradation
1. Superoxide:superoxide oxidoreductase, EC 1.15.1.1
   2 H+ + 2 O2- => O2 + H2O2  (cytosol)
   Genes: DDE_RS03960

Tryptophan metabolism
1. L-Tryptophan decarboxy-lyase, EC 4.1.1.105, 4.1.1.28
   L-Tryptophan + H+ => CO2 + Tryptamine  (cytosol)
   Genes: DDE_RS05095
2. 3-(indol-3-yl)pyruvate carboxy-lyase [(2-indol-3-yl)acetaldehyde-forming], EC 4.1.1.43, 4.1.1.74
   H+ + Indolepyruvate => CO2 + Indoleacetaldehyde  (cytosol)
   Genes: DDE_RS05095

superpathway of chorismate metabolism
1. GTP 7,8-8,9-dihydrolase, EC 3.5.4.16
   H2O + GTP => Formate + H+ + 7,8-Dihydroneopterin 3'-triphosphate  (cytosol)
   Genes: DDE_RS13520
2. 1,4-dihydroxy-2-naphthoate octaprenyltransferase, EC 2.5.1.74
   1-4-Dihydroxy-2-naphthoate + Farnesylfarnesylgeraniol => CO2 + PPi + 2-Demethylmenaquinol 8  (cytosol)

Lysine degradation
1. 6-Amino-2-oxohexanoate cyclation
   2-Oxo-6-aminocaproate => H2O + H+ + delta1-Piperideine-2-carboxylate  (cytosol)
2. L-Lysine 2,3-aminomutase, EC 5.4.3.2
   L-Lysine <=> L-beta-Lysine  (cytosol)
   Genes: DDE_RS13985 and DDE_RS00790

Citric Acid Cycle
1. fumarate reductase, EC 1.3.99.1
   Fumarate + Menaquinol 8 <=> Succinate + Menaquinone 8  (cytosol)
   Genes: DDE_RS05655 or (DDE_RS05655 and DDE_RS05650)
2. fumarate reductase, EC 1.3.99.1
   Fumarate + 2-Demethylmenaquinol 8 <=> Succinate + 2-Demethylmenaquinone 8  (cytosol)
   Genes: DDE_RS05655 or (DDE_RS05655 and DDE_RS05650)

rubber biosynthesis
1. Farnesyl diphosphate:Isopentenyl diphosphate farnesyl cistransferase, EC 2.5.1.-
   Isopentenyldiphosphate + Farnesyldiphosphate => PPi + H+ + trans,trans,cis-Geranylgeranyl diphosphate  (cytosol)
   Genes: DDE_RS05105

Lipid A-core biosynthesis (E. coli K-12)
1. heptosyltransferase I (LPS core synthesis), EC 2.4.-.-
   3 H+ + kdo2-lipid a + ADP-L-glycero-D-manno-heptose => ADP + heptosyl-kdo2-lipidA  (cytosol)
2. heptosyltransferase II (LPS core synthesis), EC 2.-.-.-
   ADP-L-glycero-D-manno-heptose + heptosyl-kdo2-lipidA <=> ADP + heptosyl-heptosyl-kdo2-lipidA  (cytosol)
   Genes: DDE_RS07405 and DDE_RS06690

glycerol degradation V
1. Phosphoenolpyruvate:glycerone phosphotransferase, EC 2.7.1.121
   Phosphoenolpyruvate + Glycerone <=> Pyruvate + Glycerone-phosphate  (cytosol)
   Genes: DDE_RS05340 or DDE_RS05340 or DDE_RS05340 or DDE_RS05335 or DDE_RS05340 or DDE_RS05330

Glutathione metabolism
1. glutathione gamma-glutamylaminopeptidase, EC 2.3.2.2, 3.4.19.13
   H2O + GSH <=> L-Glutamate + Cys-Gly  (cytosol)
   Genes: DDE_RS07465
2. L-cysteinylglycine dipeptidase, EC 3.4.11.1, 3.4.11.2, 3.4.11.23
   H2O + Cys-Gly <=> Glycine + L-Cysteine  (cytosol)
   Genes: DDE_RS10300 or DDE_RS02575 or DDE_RS10510 or DDE_RS10510

heterolactic fermentation
1. rxn11040, EC 1.1.1.343, 1.1.1.44
   NAD + 6-Phospho-D-gluconate <=> NADH + CO2 + D-Ribulose5-phosphate  (cytosol)
   Genes: DDE_RS15920

ATP biosynthesis
1. F(1)-ATPase, EC 3.6.3.14, 7.1.2.2
   ADP [cytosol] + Phosphate [cytosol] + 4 H+ [extracellular space] <=> H2O [cytosol] + ATP [cytosol] + 3 H+ [cytosol]
   Genes: DDE_RS04445 and DDE_RS12435 and DDE_RS04455 and DDE_RS04450 and DDE_RS04465 and DDE_RS04460

adenosylcobalamin biosynthesis II (aerobic)
1. S-adenosyl-L-methionine:uroporphyrinogen-III C-methyltransferase, EC 2.1.1.107
   S-Adenosyl-L-methionine + UroporphyrinogenIII <=> S-Adenosyl-homocysteine + H+ + Precorrin 1  (cytosol)
   Genes: DDE_RS13025
2. S-adenosyl-L-methionine:precorrin-1 C-methyltransferase, EC 2.1.1.107
   S-Adenosyl-L-methionine + Precorrin 1 <=> S-Adenosyl-homocysteine + Precorrin 2  (cytosol)
   Genes: DDE_RS13025

D-Alanine metabolism
1. alanine racemase, EC 5.1.1.1
   L-Alanine <=> D-Alanine  (cytosol)
   Genes: DDE_RS07000
2. D-AlanineD-Alanine ligase (ADP-forming), EC 6.3.2.4
   ATP + 2 D-Alanine => ADP + Phosphate + H+ + Ala-Ala  (cytosol)

aerobic respiration I (cytochrome c)
1. dihydronicotinamide adenine dinucleotide-coenzyme Q reductase, EC 1.6.5.2, 1.6.5.3, 1.6.5.9
   NADH + H+ + Ubiquinone-8 => NAD + Ubiquinol-8  (cytosol)
   Genes: DDE_RS02890 and DDE_RS10025
2. fumarate reductase complex (i.e. FRD, involved in anaerobic respiration, repressed in aerobic respiration), EC 1.3.5.1, 1.3.99.1
   Succinate + Ubiquinone-8 <=> Fumarate + Ubiquinol-8  (cytosol)
   Genes: DDE_RS05655 or (DDE_RS05655 and DDE_RS05650)

Selenocompound metabolism
1. ATP:selenide, water phosphotransferase, EC 2.7.9.3
   H2O + ATP + Selenide <=> Phosphate + AMP + 2 H+ + Selenophosphate  (cytosol)
   Genes: DDE_RS10260

Glycerolipid metabolism
1. ATP:glycerol 3-phosphotransferase, EC 2.7.1.30
   ATP + Glycerol <=> ADP + H+ + Glycerol-3-phosphate  (cytosol)
   Genes: DDE_RS01820
2. Glycerol:NAD+ oxidoreductase, EC 1.1.1.-, 1.1.1.1, 1.1.1.21
   NAD + Glycerol <=> NADH + H+ + D-Glyceraldehyde  (cytosol)
   Genes: DDE_RS15020 and DDE_RS14075 and DDE_RS16210 and DDE_RS16160

long-chain fatty acid activation
1. acyl-coenzyme A ligase, EC 6.2.1.3
   ATP + CoA + ocdca => PPi + AMP + H+ + strcoa  (cytosol)
   Genes: DDE_RS07855 and DDE_RS00800 and DDE_RS02520
2. acyl-coenzyme A ligase, EC 6.2.1.3
   ATP + CoA + Myristic acid => PPi + AMP + H+ + Myristoyl-CoA  (cytosol)
   Genes: DDE_RS07855 and DDE_RS00800 and DDE_RS02520

Central Metabolism
1. 2-oxoglutarate synthase (rev), EC 1.2.7.3
   CO2 + H+ + Succinyl-CoA + Reducedferredoxin <=> CoA + 2-Oxoglutarate + Oxidizedferredoxin  (cytosol)
   Genes: (DDE_RS07455 and DDE_RS08165 and DDE_RS00165) or (DDE_RS00175 and DDE_RS07445) or (DDE_RS08170 and DDE_RS00170 and DDE_RS07450) or (DDE_RS07460 and DDE_RS00160)

Carbon fixation pathways in prokaryotes
1. Succinate:(acceptor) oxidoreductase, EC 1.3.99.1
   Fumarate + FADH2 => FAD + Succinate + H+  (cytosol)
   Genes: DDE_RS05655 and DDE_RS05650

Channel-type facilitator
1. potassium transport out via proton antiport, EC 2.A.37.-.-
   H+ [extracellular space] + K+ [cytosol] <=> H+ [cytosol] + K+ [extracellular space]
   Genes: (DDE_RS09315 and DDE_RS02570) or (DDE_RS02565 and DDE_RS09320 and DDE_RS09640)

trehalose biosynthesis I
1. UDPglucose:D-glucose-6-phosphate 1-alpha-D-glucosyltransferase, EC 2.4.1.15
   UDP-glucose + D-glucose-6-phosphate <=> UDP + Trehalose 6-phosphate  (cytosol)
   Genes: DDE_RS09470

Nucleotide Metabolism
1. adenylate kinase (Inorganic triphosphate)
   AMP + Triphosphate <=> ADP + PPi  (cytosol)
   Genes: DDE_RS09310

Aminobenzoate degradation
1. 4-Nitrophenyl phosphate phosphohydrolase, EC 3.1.3.1, 3.1.3.2, 3.1.3.41
   H2O + 4-Nitrophenyl phosphate => Phosphate + PNP  (cytosol)
   Genes: DDE_RS05510

superpathway of histidine, purine, and pyrimidine biosynthesis
1. (S)-dihydroorotate:quinone oxidoreductase, EC 1.3.3.1, 1.3.5.2
   S-Dihydroorotate + Ubiquinone-8 => Orotate + Ubiquinol-8  (cytosol)
   Genes: DDE_RS00210 and DDE_RS00205

Transport, Outer Membrane Porin
1. Potassium uptake, EC 1.A.1.-.-
   K+ [extracellular space] <=> K+ [cytosol]
   Genes: DDE_RS17905

beta-Alanine metabolism
1. L-aspartate 1-carboxy-lyase (beta-alanine-forming), EC 4.1.1.11, 4.1.1.15
   L-Aspartate + H+ => CO2 + beta-Alanine  (cytosol)
2. (R)-Pantoate:beta-alanine ligase (AMP-forming), EC 6.3.2.1
   ATP + beta-Alanine + Pantoate => PPi + AMP + 2 H+ + PAN  (cytosol)
   Genes: DDE_RS06770

pyruvate fermentation to ethanol II
1. pyruvate carboxy-lyase (acetaldehyde-forming), EC 4.1.1.1
   Pyruvate + H+ <=> CO2 + Acetaldehyde  (cytosol)
   Genes: DDE_RS10730

superpathway of purine nucleotides de novo biosynthesis II
1. glycinamide ribonucleotide transformylase, EC 2.1.2.-
   ATP + Formate + GAR => ADP + Phosphate + H+ + N-Formyl-GAR  (cytosol)
   Genes: DDE_RS12745

pentose phosphate pathway (oxidative branch) I
1. D-glucose-6-phosphate:NADP+ 1-oxidoreductase, EC 1.1.1.363, 1.1.1.49
   NADP + D-glucose-6-phosphate <=> NADPH + H+ + 6-phospho-D-glucono-1-5-lactone  (cytosol)
   Genes: DDE_RS15925

Fatty acid activation
1. fatty-acid--CoA ligase (octadecenoate)
   ATP + CoA + octadecenoate => PPi + AMP + Octadecenoyl-CoA  (cytosol)
   Genes: DDE_RS07855 and DDE_RS00800 and DDE_RS02520

Alternate Carbon Metabolism
1. Amylomaltase (maltohexaose), EC 2.4.1.25
   Maltose + Maltohexaose <=> D-Glucose + Maltoheptaose  (cytosol)
   Genes: DDE_RS02275

L-lysine biosynthesis I
1. L-Aspartate-4-semialdehyde hydro-lyase (adding pyruvate and cyclizing), EC 4.2.1.52
   Pyruvate + L-Aspartate4-semialdehyde => 2 H2O + H+ + Dihydrodipicolinate  (cytosol)

Nitrogen metabolism
1. carbonate hydro-lyase (carbon-dioxide-forming), EC 4.2.1.1
   H2O + CO2 => H+ + H2CO3  (cytosol)

L-isoleucine degradation I
1. (S)-3-methyl-2-oxopentanoate:NAD+ 2-oxidoreductase (CoA-methylbutanoylating), EC 1.2.1.-, 1.2.1.25
   NAD + CoA + 3MOP => NADH + CO2 + 2-Methylbutyryl-CoA  (cytosol)

superpathway of (Kdo)2-lipid A biosynthesis
1. D-arabinose-5-phosphate aldose-ketose-isomerase, EC 5.3.1.13
   D-Ribulose5-phosphate => D-Arabinose5-phosphate  (cytosol)

Teichoic acid biosynthesis
1. trans-hexaprenyltranstransferase, EC 2.5.1.-, 2.5.1.30
   Isopentenyldiphosphate + all-trans-Hexaprenyl diphosphate => PPi + H+ + all-trans-Heptaprenyl diphosphate  (cytosol)

Fatty Acid Degradation
1. Fatty acid oxidation (double bond on even num. carbon), peroxisomal
   8 NADH + NADP + 9 Acetyl-CoA + 8 H2O2 + 8 H+ => 8 H2O + 8 NAD + NADPH + 8 O2 + 8 CoA + Octadecenoyl-CoA  (cytosol)

L-leucine degradation I
1. 4-methyl-2-oxopentanoate:NAD+ oxidoreductase (CoA-mehtylpropanoylating), EC 1.2.1.25
   NAD + CoA + 4MOP => NADH + CO2 + Isovaleryl-CoA  (cytosol)

Toluene degradation
1. 4-Hydroxybenzaldehyde:NADP+ oxidoreductase, EC 1.2.1.7
   H2O + NADP + p-Hydroxybenzaldehyde => NADPH + 2 H+ + 4-Hydroxybenzoate  (cytosol)

Valine, leucine, and isoleucine metabolism
1. 3-isopropylmalate dehydrogenase
   NAD + 2-Isopropylmalate => NADH + CO2 + 4MOP  (cytosol)

Threonine and Lysine Metabolism
1. diaminopimelate dehydrogenase
   NADPH + NH3 + 2 H+ + tetrahydrodipicolinate => NADP + meso-2,6-Diaminopimelate  (cytosol)